One carbon pool by folate in Lacticaseibacillus rhamnosus
Subsystem of Lactobacillus rhamnosus strain Lr053 (Tjmoutinho/Lactobacillus), a genome-scale metabolic model of Lacticaseibacillus rhamnosus. It holds 11 reactions and 7 genes.
The model file names no subsystems; reactions are grouped by the subsystem or pathway that their identifiers have in BiGG, VMH, KEGG or MetaCyc, so a group may be only a fragment of its pathway.

reaction | equation | compartment | EC | gene rule | PMID
rxn00910_c: 5-methyltetrahydrofolate:NADP+ oxidoreductase | NADP + 5-Methyltetrahydrofolate ⇌ NADPH + H+ + 5-10-Methylenetetrahydrofolate | cytosol | 1.5.1.20 | 47715__SBML_DOT`SBML_DOT__peg_._1211 | -
rxn00907_c: 5,10-methylenetetrahydrofolate:NADP+ oxidoreductase | NADP + 5-10-Methylenetetrahydrofolate ⇌ NADPH + 5-10-Methenyltetrahydrofolate | cytosol | 1.5.1.5 | 47715__SBML_DOT`SBML_DOT__peg_._3358 and 47715__SBML_DOT`SBML_DOT__peg_._3358 | -
rxn01211_c: 5,10-Methenyltetrahydrofolate 5-hydrolase(decyclizing) | H2O + 5-10-Methenyltetrahydrofolate ⇌ H+ + 10-Formyltetrahydrofolate | cytosol | 3.5.4.9 | 47715__SBML_DOT`SBML_DOT__peg_._2288 or (47715__SBML_DOT`SBML_DOT__peg_._3358 and 47715__SBML_DOT`SBML_DOT__peg_._3358) | -
rxn00690_c: Formate:tetrahydrofolate ligase (ADP-forming) | ATP + Formate + Tetrahydrofolate ⇌ ADP + Phosphate + 10-Formyltetrahydrofolate | cytosol | 6.3.4.3 | 47715__SBML_DOT`SBML_DOT__peg_._2288 | -
rxn03005_c: rxn03005 | 2 H+ + Tetrahydrofolate + N-Formyl-GAR ⇌ H2O + 5-10-Methenyltetrahydrofolate + GAR | cytosol | 2.1.2.2 | 47715__SBML_DOT`SBML_DOT__peg_._1124 | -
rxn01652_c: S-Aminomethyldihydrolipoylprotein:(6S)-tetrahydrofolate aminomethyltransferase (ammonia-forming) | H2O + 5-10-Methenyltetrahydrofolate ⇌ H+ + 5-Formyltetrahydrofolate | cytosol | 2.1.2.10 | 47715__SBML_DOT`SBML_DOT__peg_._1124 | -
rxn02283_c: 5-Formyltetrahydrofolate:L-glutamate N-formiminotransferase | L-Glutamate + 5-Formyltetrahydrofolate ⇌ H+ + Tetrahydrofolate + N-Formyl-L-glutamate | cytosol | 2.1.2.5 | 47715__SBML_DOT`SBML_DOT__peg_._3291 | -
rxn00686_c: 5,6,7,8-Tetrahydrofolate:NADP+ oxidoreductase | NADP + Tetrahydrofolate ⇌ NADPH + H+ + Dihydrofolate | cytosol | 1.5.1.3 | 47715__SBML_DOT`SBML_DOT__peg_._2153 | -
rxn01602_c: Dihydrofolate:NADP+ oxidoreductase | NADP + Dihydrofolate ⇌ NADPH + H+ + Folate | cytosol | 1.5.1.3 | 47715__SBML_DOT`SBML_DOT__peg_._2153 | -
rxn01653_c: 5-Formyltetrahydrofolate cyclo-ligase (ADP-forming) | ATP + 5-Formyltetrahydrofolate → ADP + Phosphate + 5-10-Methenyltetrahydrofolate | cytosol | 6.3.3.2 | 47715__SBML_DOT`SBML_DOT__peg_._708 | -
rxn04954_c: 5-methyltetrahydrofolate:NAD+ oxidoreductase | NAD + 5-Methyltetrahydrofolate ⇌ NADH + H+ + 5-10-Methylenetetrahydrofolate | cytosol | 1.5.1.20 | 47715__SBML_DOT`SBML_DOT__peg_._1211 | -

Genes: 47715__SBML_DOT`SBML_DOT__peg_._1211, 47715__SBML_DOT`SBML_DOT__peg_._3358, 47715__SBML_DOT`SBML_DOT__peg_._3291, 47715__SBML_DOT`SBML_DOT__peg_._2288, 47715__SBML_DOT`SBML_DOT__peg_._708, 47715__SBML_DOT`SBML_DOT__peg_._1124, 47715__SBML_DOT`SBML_DOT__peg_._2153